Diacylglycerol O-acyltransferase (Diacylglycerol O-acyltransferase 1, DGAT1, UniProt O75907) (part 15 of 91)

Organism: Homo sapiens

Reactions catalysed:
DG(20:0/18:4(6Z,9Z,12Z,15Z)/0:0) + Docosadienoyl-CoA => TG(20:0/18:4(6Z,9Z,12Z,15Z)/22:2(13Z,16Z)) + Coenzyme A
DG(20:0/18:4(6Z,9Z,12Z,15Z)/0:0) + Adrenoyl-CoA => TG(20:0/18:4(6Z,9Z,12Z,15Z)/22:4(7Z,10Z,13Z,16Z)) + Coenzyme A
DG(20:0/18:4(6Z,9Z,12Z,15Z)/0:0) + Osbondoyl-CoA => TG(20:0/18:4(6Z,9Z,12Z,15Z)/22:5(4Z,7Z,10Z,13Z,16Z)) + Coenzyme A
DG(20:0/18:4(6Z,9Z,12Z,15Z)/0:0) + α-Linolenoyl-CoA => TG(20:0/18:4(6Z,9Z,12Z,15Z)/18:3(9Z,12Z,15Z)) + Coenzyme A
DG(20:0/18:4(6Z,9Z,12Z,15Z)/0:0) + Stearidonoyl-CoA => TG(20:0/18:4(6Z,9Z,12Z,15Z)/18:4(6Z,9Z,12Z,15Z)) + Coenzyme A
DG(20:0/18:4(6Z,9Z,12Z,15Z)/0:0) + Eicosatetraenoyl-CoA => TG(20:0/18:4(6Z,9Z,12Z,15Z)/20:4(8Z,11Z,14Z,17Z)) + Coenzyme A
DG(20:0/18:4(6Z,9Z,12Z,15Z)/0:0) + Eicosapentaenoyl-CoA => TG(20:0/18:4(6Z,9Z,12Z,15Z)/20:5(5Z,8Z,11Z,14Z,17Z)) + Coenzyme A
DG(20:0/18:4(6Z,9Z,12Z,15Z)/0:0) + Clupanodonoyl-CoA => TG(20:0/18:4(6Z,9Z,12Z,15Z)/22:5(7Z,10Z,13Z,16Z,19Z)) + Coenzyme A
DG(20:0/18:4(6Z,9Z,12Z,15Z)/0:0) + Docosahexaenoyl-CoA => TG(20:0/18:4(6Z,9Z,12Z,15Z)/22:6(4Z,7Z,10Z,13Z,16Z,19Z)) + Coenzyme A
DG(20:0/20:4(8Z,11Z,14Z,17Z)/0:0) + Eicosanoyl-CoA => TG(20:0/20:4(8Z,11Z,14Z,17Z)/20:0) + Coenzyme A
DG(20:0/20:4(8Z,11Z,14Z,17Z)/0:0) + Docosanoyl-CoA => TG(20:0/20:4(8Z,11Z,14Z,17Z)/22:0) + Coenzyme A
DG(20:0/20:4(8Z,11Z,14Z,17Z)/0:0) + Tetracosanoyl-CoA   => TG(20:0/20:4(8Z,11Z,14Z,17Z)/24:0) + Coenzyme A
DG(20:0/20:4(8Z,11Z,14Z,17Z)/0:0) + Myristoleoyl-CoA => TG(20:0/20:4(8Z,11Z,14Z,17Z)/14:1(9Z)) + Coenzyme A
DG(20:0/20:4(8Z,11Z,14Z,17Z)/0:0) + Palmitoleyl-CoA => TG(20:0/20:4(8Z,11Z,14Z,17Z)/16:1(9Z)) + Coenzyme A
DG(20:0/20:4(8Z,11Z,14Z,17Z)/0:0) + cis-Vaccenoyl-CoA => TG(20:0/20:4(8Z,11Z,14Z,17Z)/18:1(11Z)) + Coenzyme A
DG(20:0/20:4(8Z,11Z,14Z,17Z)/0:0) + Oleoyl-CoA => TG(20:0/20:4(8Z,11Z,14Z,17Z)/18:1(9Z)) + Coenzyme A
DG(20:0/20:4(8Z,11Z,14Z,17Z)/0:0) + Gondoyl-CoA => TG(20:0/20:4(8Z,11Z,14Z,17Z)/20:1(11Z)) + Coenzyme A
DG(20:0/20:4(8Z,11Z,14Z,17Z)/0:0) + Meadoyl-CoA => TG(20:0/20:4(8Z,11Z,14Z,17Z)/20:3(5Z,8Z,11Z)) + Coenzyme A
DG(20:0/20:4(8Z,11Z,14Z,17Z)/0:0) + Erucoyl-CoA => TG(20:0/20:4(8Z,11Z,14Z,17Z)/22:1(13Z)) + Coenzyme A
DG(20:0/20:4(8Z,11Z,14Z,17Z)/0:0) + Nervonoyl-CoA => TG(20:0/20:4(8Z,11Z,14Z,17Z)/24:1(15Z)) + Coenzyme A
DG(20:0/20:4(8Z,11Z,14Z,17Z)/0:0) + γ-Linolenoyl-CoA => TG(20:0/20:4(8Z,11Z,14Z,17Z)/18:3(6Z,9Z,12Z)) + Coenzyme A
DG(20:0/20:4(8Z,11Z,14Z,17Z)/0:0) + Arachidonyl-CoA => TG(20:0/20:4(8Z,11Z,14Z,17Z)/20:4(5Z,8Z,11Z,14Z)) + Coenzyme A
DG(20:0/20:4(8Z,11Z,14Z,17Z)/0:0) + Docosadienoyl-CoA => TG(20:0/20:4(8Z,11Z,14Z,17Z)/22:2(13Z,16Z)) + Coenzyme A
DG(20:0/20:4(8Z,11Z,14Z,17Z)/0:0) + Adrenoyl-CoA => TG(20:0/20:4(8Z,11Z,14Z,17Z)/22:4(7Z,10Z,13Z,16Z)) + Coenzyme A
DG(20:0/20:4(8Z,11Z,14Z,17Z)/0:0) + Osbondoyl-CoA => TG(20:0/20:4(8Z,11Z,14Z,17Z)/22:5(4Z,7Z,10Z,13Z,16Z)) + Coenzyme A
DG(20:0/20:4(8Z,11Z,14Z,17Z)/0:0) + α-Linolenoyl-CoA => TG(20:0/20:4(8Z,11Z,14Z,17Z)/18:3(9Z,12Z,15Z)) + Coenzyme A
DG(20:0/20:4(8Z,11Z,14Z,17Z)/0:0) + Stearidonoyl-CoA => TG(20:0/20:4(8Z,11Z,14Z,17Z)/18:4(6Z,9Z,12Z,15Z)) + Coenzyme A
DG(20:0/20:4(8Z,11Z,14Z,17Z)/0:0) + Eicosatetraenoyl-CoA => TG(20:0/20:4(8Z,11Z,14Z,17Z)/20:4(8Z,11Z,14Z,17Z)) + Coenzyme A
DG(20:0/20:4(8Z,11Z,14Z,17Z)/0:0) + Eicosapentaenoyl-CoA => TG(20:0/20:4(8Z,11Z,14Z,17Z)/20:5(5Z,8Z,11Z,14Z,17Z)) + Coenzyme A
DG(20:0/20:4(8Z,11Z,14Z,17Z)/0:0) + Clupanodonoyl-CoA => TG(20:0/20:4(8Z,11Z,14Z,17Z)/22:5(7Z,10Z,13Z,16Z,19Z)) + Coenzyme A
DG(20:0/20:4(8Z,11Z,14Z,17Z)/0:0) + Docosahexaenoyl-CoA => TG(20:0/20:4(8Z,11Z,14Z,17Z)/22:6(4Z,7Z,10Z,13Z,16Z,19Z)) + Coenzyme A
DG(20:0/20:5(5Z,8Z,11Z,14Z,17Z)/0:0) + Eicosanoyl-CoA => TG(20:0/20:5(5Z,8Z,11Z,14Z,17Z)/20:0) + Coenzyme A
DG(20:0/20:5(5Z,8Z,11Z,14Z,17Z)/0:0) + Docosanoyl-CoA => TG(20:0/20:5(5Z,8Z,11Z,14Z,17Z)/22:0) + Coenzyme A
DG(20:0/20:5(5Z,8Z,11Z,14Z,17Z)/0:0) + Tetracosanoyl-CoA   => TG(20:0/20:5(5Z,8Z,11Z,14Z,17Z)/24:0) + Coenzyme A
DG(20:0/20:5(5Z,8Z,11Z,14Z,17Z)/0:0) + Myristoleoyl-CoA => TG(20:0/20:5(5Z,8Z,11Z,14Z,17Z)/14:1(9Z)) + Coenzyme A
DG(20:0/20:5(5Z,8Z,11Z,14Z,17Z)/0:0) + Palmitoleyl-CoA => TG(20:0/20:5(5Z,8Z,11Z,14Z,17Z)/16:1(9Z)) + Coenzyme A
DG(20:0/20:5(5Z,8Z,11Z,14Z,17Z)/0:0) + cis-Vaccenoyl-CoA => TG(20:0/20:5(5Z,8Z,11Z,14Z,17Z)/18:1(11Z)) + Coenzyme A
DG(20:0/20:5(5Z,8Z,11Z,14Z,17Z)/0:0) + Oleoyl-CoA => TG(20:0/20:5(5Z,8Z,11Z,14Z,17Z)/18:1(9Z)) + Coenzyme A
DG(20:0/20:5(5Z,8Z,11Z,14Z,17Z)/0:0) + Gondoyl-CoA => TG(20:0/20:5(5Z,8Z,11Z,14Z,17Z)/20:1(11Z)) + Coenzyme A
DG(20:0/20:5(5Z,8Z,11Z,14Z,17Z)/0:0) + Meadoyl-CoA => TG(20:0/20:5(5Z,8Z,11Z,14Z,17Z)/20:3(5Z,8Z,11Z)) + Coenzyme A
DG(20:0/20:5(5Z,8Z,11Z,14Z,17Z)/0:0) + Erucoyl-CoA => TG(20:0/20:5(5Z,8Z,11Z,14Z,17Z)/22:1(13Z)) + Coenzyme A
DG(20:0/20:5(5Z,8Z,11Z,14Z,17Z)/0:0) + Nervonoyl-CoA => TG(20:0/20:5(5Z,8Z,11Z,14Z,17Z)/24:1(15Z)) + Coenzyme A
DG(20:0/20:5(5Z,8Z,11Z,14Z,17Z)/0:0) + Linoleoyl-CoA => TG(20:0/20:5(5Z,8Z,11Z,14Z,17Z)/18:2(9Z,12Z)) + Coenzyme A
DG(20:0/20:5(5Z,8Z,11Z,14Z,17Z)/0:0) + γ-Linolenoyl-CoA => TG(20:0/20:5(5Z,8Z,11Z,14Z,17Z)/18:3(6Z,9Z,12Z)) + Coenzyme A
DG(20:0/20:5(5Z,8Z,11Z,14Z,17Z)/0:0) + Arachidonyl-CoA => TG(20:0/20:5(5Z,8Z,11Z,14Z,17Z)/20:4(5Z,8Z,11Z,14Z)) + Coenzyme A
DG(20:0/20:5(5Z,8Z,11Z,14Z,17Z)/0:0) + Docosadienoyl-CoA => TG(20:0/20:5(5Z,8Z,11Z,14Z,17Z)/22:2(13Z,16Z)) + Coenzyme A
DG(20:0/20:5(5Z,8Z,11Z,14Z,17Z)/0:0) + Adrenoyl-CoA => TG(20:0/20:5(5Z,8Z,11Z,14Z,17Z)/22:4(7Z,10Z,13Z,16Z)) + Coenzyme A
DG(20:0/20:5(5Z,8Z,11Z,14Z,17Z)/0:0) + Osbondoyl-CoA => TG(20:0/20:5(5Z,8Z,11Z,14Z,17Z)/22:5(4Z,7Z,10Z,13Z,16Z)) + Coenzyme A
DG(20:0/20:5(5Z,8Z,11Z,14Z,17Z)/0:0) + α-Linolenoyl-CoA => TG(20:0/20:5(5Z,8Z,11Z,14Z,17Z)/18:3(9Z,12Z,15Z)) + Coenzyme A
DG(20:0/20:5(5Z,8Z,11Z,14Z,17Z)/0:0) + Stearidonoyl-CoA => TG(20:0/20:5(5Z,8Z,11Z,14Z,17Z)/18:4(6Z,9Z,12Z,15Z)) + Coenzyme A
DG(20:0/20:5(5Z,8Z,11Z,14Z,17Z)/0:0) + Eicosatetraenoyl-CoA => TG(20:0/20:5(5Z,8Z,11Z,14Z,17Z)/20:4(8Z,11Z,14Z,17Z)) + Coenzyme A
DG(20:0/20:5(5Z,8Z,11Z,14Z,17Z)/0:0) + Eicosapentaenoyl-CoA => TG(20:0/20:5(5Z,8Z,11Z,14Z,17Z)/20:5(5Z,8Z,11Z,14Z,17Z)) + Coenzyme A
DG(20:0/20:5(5Z,8Z,11Z,14Z,17Z)/0:0) + Clupanodonoyl-CoA => TG(20:0/20:5(5Z,8Z,11Z,14Z,17Z)/22:5(7Z,10Z,13Z,16Z,19Z)) + Coenzyme A
DG(20:0/20:5(5Z,8Z,11Z,14Z,17Z)/0:0) + Docosahexaenoyl-CoA => TG(20:0/20:5(5Z,8Z,11Z,14Z,17Z)/22:6(4Z,7Z,10Z,13Z,16Z,19Z)) + Coenzyme A
DG(20:0/22:5(7Z,10Z,13Z,16Z,19Z)/0:0) + Eicosanoyl-CoA => TG(20:0/22:5(7Z,10Z,13Z,16Z,19Z)/20:0) + Coenzyme A
DG(20:0/22:5(7Z,10Z,13Z,16Z,19Z)/0:0) + Docosanoyl-CoA => TG(20:0/22:5(7Z,10Z,13Z,16Z,19Z)/22:0) + Coenzyme A
DG(20:0/22:5(7Z,10Z,13Z,16Z,19Z)/0:0) + Tetracosanoyl-CoA   => TG(20:0/22:5(7Z,10Z,13Z,16Z,19Z)/24:0) + Coenzyme A
DG(20:0/22:5(7Z,10Z,13Z,16Z,19Z)/0:0) + Myristoleoyl-CoA => TG(20:0/22:5(7Z,10Z,13Z,16Z,19Z)/14:1(9Z)) + Coenzyme A
DG(20:0/22:5(7Z,10Z,13Z,16Z,19Z)/0:0) + Palmitoleyl-CoA => TG(20:0/22:5(7Z,10Z,13Z,16Z,19Z)/16:1(9Z)) + Coenzyme A
DG(20:0/22:5(7Z,10Z,13Z,16Z,19Z)/0:0) + cis-Vaccenoyl-CoA => TG(20:0/22:5(7Z,10Z,13Z,16Z,19Z)/18:1(11Z)) + Coenzyme A
DG(20:0/22:5(7Z,10Z,13Z,16Z,19Z)/0:0) + Oleoyl-CoA => TG(20:0/22:5(7Z,10Z,13Z,16Z,19Z)/18:1(9Z)) + Coenzyme A
DG(20:0/22:5(7Z,10Z,13Z,16Z,19Z)/0:0) + Gondoyl-CoA => TG(20:0/22:5(7Z,10Z,13Z,16Z,19Z)/20:1(11Z)) + Coenzyme A
DG(20:0/22:5(7Z,10Z,13Z,16Z,19Z)/0:0) + Meadoyl-CoA => TG(20:0/22:5(7Z,10Z,13Z,16Z,19Z)/20:3(5Z,8Z,11Z)) + Coenzyme A
DG(20:0/22:5(7Z,10Z,13Z,16Z,19Z)/0:0) + Erucoyl-CoA => TG(20:0/22:5(7Z,10Z,13Z,16Z,19Z)/22:1(13Z)) + Coenzyme A
DG(20:0/22:5(7Z,10Z,13Z,16Z,19Z)/0:0) + Nervonoyl-CoA => TG(20:0/22:5(7Z,10Z,13Z,16Z,19Z)/24:1(15Z)) + Coenzyme A
DG(20:0/22:5(7Z,10Z,13Z,16Z,19Z)/0:0) + Linoleoyl-CoA => TG(20:0/22:5(7Z,10Z,13Z,16Z,19Z)/18:2(9Z,12Z)) + Coenzyme A
DG(20:0/22:5(7Z,10Z,13Z,16Z,19Z)/0:0) + γ-Linolenoyl-CoA => TG(20:0/22:5(7Z,10Z,13Z,16Z,19Z)/18:3(6Z,9Z,12Z)) + Coenzyme A
DG(20:0/22:5(7Z,10Z,13Z,16Z,19Z)/0:0) + Arachidonyl-CoA => TG(20:0/22:5(7Z,10Z,13Z,16Z,19Z)/20:4(5Z,8Z,11Z,14Z)) + Coenzyme A
DG(20:0/22:5(7Z,10Z,13Z,16Z,19Z)/0:0) + Docosadienoyl-CoA => TG(20:0/22:5(7Z,10Z,13Z,16Z,19Z)/22:2(13Z,16Z)) + Coenzyme A
DG(20:0/22:5(7Z,10Z,13Z,16Z,19Z)/0:0) + Adrenoyl-CoA => TG(20:0/22:5(7Z,10Z,13Z,16Z,19Z)/22:4(7Z,10Z,13Z,16Z)) + Coenzyme A
DG(20:0/22:5(7Z,10Z,13Z,16Z,19Z)/0:0) + Osbondoyl-CoA => TG(20:0/22:5(7Z,10Z,13Z,16Z,19Z)/22:5(4Z,7Z,10Z,13Z,16Z)) + Coenzyme A
DG(20:0/22:5(7Z,10Z,13Z,16Z,19Z)/0:0) + α-Linolenoyl-CoA => TG(20:0/22:5(7Z,10Z,13Z,16Z,19Z)/18:3(9Z,12Z,15Z)) + Coenzyme A
DG(20:0/22:5(7Z,10Z,13Z,16Z,19Z)/0:0) + Stearidonoyl-CoA => TG(20:0/22:5(7Z,10Z,13Z,16Z,19Z)/18:4(6Z,9Z,12Z,15Z)) + Coenzyme A
DG(20:0/22:5(7Z,10Z,13Z,16Z,19Z)/0:0) + Eicosatetraenoyl-CoA => TG(20:0/22:5(7Z,10Z,13Z,16Z,19Z)/20:4(8Z,11Z,14Z,17Z)) + Coenzyme A
DG(20:0/22:5(7Z,10Z,13Z,16Z,19Z)/0:0) + Eicosapentaenoyl-CoA => TG(20:0/22:5(7Z,10Z,13Z,16Z,19Z)/20:5(5Z,8Z,11Z,14Z,17Z)) + Coenzyme A
DG(20:0/22:5(7Z,10Z,13Z,16Z,19Z)/0:0) + Clupanodonoyl-CoA => TG(20:0/22:5(7Z,10Z,13Z,16Z,19Z)/22:5(7Z,10Z,13Z,16Z,19Z)) + Coenzyme A
DG(20:0/22:5(7Z,10Z,13Z,16Z,19Z)/0:0) + Docosahexaenoyl-CoA => TG(20:0/22:5(7Z,10Z,13Z,16Z,19Z)/22:6(4Z,7Z,10Z,13Z,16Z,19Z)) + Coenzyme A
DG(20:0/22:6(4Z,7Z,10Z,13Z,16Z,19Z)/0:0) + Eicosanoyl-CoA => TG(20:0/22:6(4Z,7Z,10Z,13Z,16Z,19Z)/20:0) + Coenzyme A
DG(20:0/22:6(4Z,7Z,10Z,13Z,16Z,19Z)/0:0) + Docosanoyl-CoA => TG(20:0/22:6(4Z,7Z,10Z,13Z,16Z,19Z)/22:0) + Coenzyme A
DG(20:0/22:6(4Z,7Z,10Z,13Z,16Z,19Z)/0:0) + Tetracosanoyl-CoA   => TG(20:0/22:6(4Z,7Z,10Z,13Z,16Z,19Z)/24:0) + Coenzyme A
DG(20:0/22:6(4Z,7Z,10Z,13Z,16Z,19Z)/0:0) + Myristoleoyl-CoA => TG(20:0/22:6(4Z,7Z,10Z,13Z,16Z,19Z)/14:1(9Z)) + Coenzyme A
DG(20:0/22:6(4Z,7Z,10Z,13Z,16Z,19Z)/0:0) + Palmitoleyl-CoA => TG(20:0/22:6(4Z,7Z,10Z,13Z,16Z,19Z)/16:1(9Z)) + Coenzyme A
DG(20:0/22:6(4Z,7Z,10Z,13Z,16Z,19Z)/0:0) + cis-Vaccenoyl-CoA => TG(20:0/22:6(4Z,7Z,10Z,13Z,16Z,19Z)/18:1(11Z)) + Coenzyme A
DG(20:0/22:6(4Z,7Z,10Z,13Z,16Z,19Z)/0:0) + Oleoyl-CoA => TG(20:0/22:6(4Z,7Z,10Z,13Z,16Z,19Z)/18:1(9Z)) + Coenzyme A
DG(20:0/22:6(4Z,7Z,10Z,13Z,16Z,19Z)/0:0) + Gondoyl-CoA => TG(20:0/22:6(4Z,7Z,10Z,13Z,16Z,19Z)/20:1(11Z)) + Coenzyme A
DG(20:0/22:6(4Z,7Z,10Z,13Z,16Z,19Z)/0:0) + Meadoyl-CoA => TG(20:0/22:6(4Z,7Z,10Z,13Z,16Z,19Z)/20:3(5Z,8Z,11Z)) + Coenzyme A
DG(20:0/22:6(4Z,7Z,10Z,13Z,16Z,19Z)/0:0) + Erucoyl-CoA => TG(20:0/22:6(4Z,7Z,10Z,13Z,16Z,19Z)/22:1(13Z)) + Coenzyme A
DG(20:0/22:6(4Z,7Z,10Z,13Z,16Z,19Z)/0:0) + Nervonoyl-CoA => TG(20:0/22:6(4Z,7Z,10Z,13Z,16Z,19Z)/24:1(15Z)) + Coenzyme A
DG(20:0/22:6(4Z,7Z,10Z,13Z,16Z,19Z)/0:0) + Linoleoyl-CoA => TG(20:0/22:6(4Z,7Z,10Z,13Z,16Z,19Z)/18:2(9Z,12Z)) + Coenzyme A
DG(20:0/22:6(4Z,7Z,10Z,13Z,16Z,19Z)/0:0) + γ-Linolenoyl-CoA => TG(20:0/22:6(4Z,7Z,10Z,13Z,16Z,19Z)/18:3(6Z,9Z,12Z)) + Coenzyme A
DG(20:0/22:6(4Z,7Z,10Z,13Z,16Z,19Z)/0:0) + Arachidonyl-CoA => TG(20:0/22:6(4Z,7Z,10Z,13Z,16Z,19Z)/20:4(5Z,8Z,11Z,14Z)) + Coenzyme A
DG(20:0/22:6(4Z,7Z,10Z,13Z,16Z,19Z)/0:0) + Docosadienoyl-CoA => TG(20:0/22:6(4Z,7Z,10Z,13Z,16Z,19Z)/22:2(13Z,16Z)) + Coenzyme A
DG(20:0/22:6(4Z,7Z,10Z,13Z,16Z,19Z)/0:0) + Adrenoyl-CoA => TG(20:0/22:6(4Z,7Z,10Z,13Z,16Z,19Z)/22:4(7Z,10Z,13Z,16Z)) + Coenzyme A
DG(20:0/22:6(4Z,7Z,10Z,13Z,16Z,19Z)/0:0) + Osbondoyl-CoA => TG(20:0/22:6(4Z,7Z,10Z,13Z,16Z,19Z)/22:5(4Z,7Z,10Z,13Z,16Z)) + Coenzyme A
DG(20:0/22:6(4Z,7Z,10Z,13Z,16Z,19Z)/0:0) + α-Linolenoyl-CoA => TG(20:0/22:6(4Z,7Z,10Z,13Z,16Z,19Z)/18:3(9Z,12Z,15Z)) + Coenzyme A
DG(20:0/22:6(4Z,7Z,10Z,13Z,16Z,19Z)/0:0) + Stearidonoyl-CoA => TG(20:0/22:6(4Z,7Z,10Z,13Z,16Z,19Z)/18:4(6Z,9Z,12Z,15Z)) + Coenzyme A
DG(20:0/22:6(4Z,7Z,10Z,13Z,16Z,19Z)/0:0) + Eicosatetraenoyl-CoA => TG(20:0/22:6(4Z,7Z,10Z,13Z,16Z,19Z)/20:4(8Z,11Z,14Z,17Z)) + Coenzyme A
DG(20:0/22:6(4Z,7Z,10Z,13Z,16Z,19Z)/0:0) + Eicosapentaenoyl-CoA => TG(20:0/22:6(4Z,7Z,10Z,13Z,16Z,19Z)/20:5(5Z,8Z,11Z,14Z,17Z)) + Coenzyme A
DG(20:0/22:6(4Z,7Z,10Z,13Z,16Z,19Z)/0:0) + Clupanodonoyl-CoA => TG(20:0/22:6(4Z,7Z,10Z,13Z,16Z,19Z)/22:5(7Z,10Z,13Z,16Z,19Z)) + Coenzyme A
DG(20:0/22:6(4Z,7Z,10Z,13Z,16Z,19Z)/0:0) + Docosahexaenoyl-CoA => TG(20:0/22:6(4Z,7Z,10Z,13Z,16Z,19Z)/22:6(4Z,7Z,10Z,13Z,16Z,19Z)) + Coenzyme A
DG(22:0/14:0/0:0) + Docosanoyl-CoA => TG(22:0/14:0/22:0) + Coenzyme A
DG(22:0/14:0/0:0) + Tetracosanoyl-CoA   => TG(22:0/14:0/24:0) + Coenzyme A
DG(22:0/14:0/0:0) + Myristoleoyl-CoA => TG(22:0/14:0/14:1(9Z)) + Coenzyme A
DG(22:0/14:0/0:0) + Palmitoleyl-CoA => TG(22:0/14:0/16:1(9Z)) + Coenzyme A
DG(22:0/14:0/0:0) + cis-Vaccenoyl-CoA => TG(22:0/14:0/18:1(11Z)) + Coenzyme A
DG(22:0/14:0/0:0) + Oleoyl-CoA => TG(22:0/14:0/18:1(9Z)) + Coenzyme A
DG(22:0/14:0/0:0) + Gondoyl-CoA => TG(22:0/14:0/20:1(11Z)) + Coenzyme A
DG(22:0/14:0/0:0) + Meadoyl-CoA => TG(22:0/14:0/20:3(5Z,8Z,11Z)) + Coenzyme A
DG(22:0/14:0/0:0) + Erucoyl-CoA => TG(22:0/14:0/22:1(13Z)) + Coenzyme A
DG(22:0/14:0/0:0) + Nervonoyl-CoA => TG(22:0/14:0/24:1(15Z)) + Coenzyme A
DG(22:0/14:0/0:0) + Linoleoyl-CoA => TG(22:0/14:0/18:2(9Z,12Z)) + Coenzyme A
DG(22:0/14:0/0:0) + γ-Linolenoyl-CoA => TG(22:0/14:0/18:3(6Z,9Z,12Z)) + Coenzyme A
DG(22:0/14:0/0:0) + Arachidonyl-CoA => TG(22:0/14:0/20:4(5Z,8Z,11Z,14Z)) + Coenzyme A
DG(22:0/14:0/0:0) + Docosadienoyl-CoA => TG(22:0/14:0/22:2(13Z,16Z)) + Coenzyme A
DG(22:0/14:0/0:0) + Adrenoyl-CoA => TG(22:0/14:0/22:4(7Z,10Z,13Z,16Z)) + Coenzyme A
DG(22:0/14:0/0:0) + Osbondoyl-CoA => TG(22:0/14:0/22:5(4Z,7Z,10Z,13Z,16Z)) + Coenzyme A
DG(22:0/14:0/0:0) + α-Linolenoyl-CoA => TG(22:0/14:0/18:3(9Z,12Z,15Z)) + Coenzyme A
DG(22:0/14:0/0:0) + Stearidonoyl-CoA => TG(22:0/14:0/18:4(6Z,9Z,12Z,15Z)) + Coenzyme A
DG(22:0/14:0/0:0) + Eicosatetraenoyl-CoA => TG(22:0/14:0/20:4(8Z,11Z,14Z,17Z)) + Coenzyme A
DG(22:0/14:0/0:0) + Eicosapentaenoyl-CoA => TG(22:0/14:0/20:5(5Z,8Z,11Z,14Z,17Z)) + Coenzyme A
DG(22:0/14:0/0:0) + Clupanodonoyl-CoA => TG(22:0/14:0/22:5(7Z,10Z,13Z,16Z,19Z)) + Coenzyme A
DG(22:0/14:0/0:0) + Docosahexaenoyl-CoA => TG(22:0/14:0/22:6(4Z,7Z,10Z,13Z,16Z,19Z)) + Coenzyme A
DG(22:0/15:0/0:0) + Docosanoyl-CoA => TG(22:0/15:0/22:0) + Coenzyme A
DG(22:0/15:0/0:0) + Tetracosanoyl-CoA   => TG(22:0/15:0/24:0) + Coenzyme A
DG(22:0/15:0/0:0) + Myristoleoyl-CoA => TG(22:0/15:0/14:1(9Z)) + Coenzyme A
DG(22:0/15:0/0:0) + Palmitoleyl-CoA => TG(22:0/15:0/16:1(9Z)) + Coenzyme A
DG(22:0/15:0/0:0) + cis-Vaccenoyl-CoA => TG(22:0/15:0/18:1(11Z)) + Coenzyme A
DG(22:0/15:0/0:0) + Oleoyl-CoA => TG(22:0/15:0/18:1(9Z)) + Coenzyme A
DG(22:0/15:0/0:0) + Gondoyl-CoA => TG(22:0/15:0/20:1(11Z)) + Coenzyme A
DG(22:0/15:0/0:0) + Meadoyl-CoA => TG(22:0/15:0/20:3(5Z,8Z,11Z)) + Coenzyme A
DG(22:0/15:0/0:0) + Erucoyl-CoA => TG(22:0/15:0/22:1(13Z)) + Coenzyme A
DG(22:0/15:0/0:0) + Nervonoyl-CoA => TG(22:0/15:0/24:1(15Z)) + Coenzyme A
DG(22:0/15:0/0:0) + Linoleoyl-CoA => TG(22:0/15:0/18:2(9Z,12Z)) + Coenzyme A
DG(22:0/15:0/0:0) + γ-Linolenoyl-CoA => TG(22:0/15:0/18:3(6Z,9Z,12Z)) + Coenzyme A
DG(22:0/15:0/0:0) + Arachidonyl-CoA => TG(22:0/15:0/20:4(5Z,8Z,11Z,14Z)) + Coenzyme A
DG(22:0/15:0/0:0) + Docosadienoyl-CoA => TG(22:0/15:0/22:2(13Z,16Z)) + Coenzyme A
DG(22:0/15:0/0:0) + Adrenoyl-CoA => TG(22:0/15:0/22:4(7Z,10Z,13Z,16Z)) + Coenzyme A
DG(22:0/15:0/0:0) + Osbondoyl-CoA => TG(22:0/15:0/22:5(4Z,7Z,10Z,13Z,16Z)) + Coenzyme A
DG(22:0/15:0/0:0) + α-Linolenoyl-CoA => TG(22:0/15:0/18:3(9Z,12Z,15Z)) + Coenzyme A
DG(22:0/15:0/0:0) + Stearidonoyl-CoA => TG(22:0/15:0/18:4(6Z,9Z,12Z,15Z)) + Coenzyme A
DG(22:0/15:0/0:0) + Eicosatetraenoyl-CoA => TG(22:0/15:0/20:4(8Z,11Z,14Z,17Z)) + Coenzyme A
DG(22:0/15:0/0:0) + Eicosapentaenoyl-CoA => TG(22:0/15:0/20:5(5Z,8Z,11Z,14Z,17Z)) + Coenzyme A
DG(22:0/15:0/0:0) + Clupanodonoyl-CoA => TG(22:0/15:0/22:5(7Z,10Z,13Z,16Z,19Z)) + Coenzyme A
DG(22:0/15:0/0:0) + Docosahexaenoyl-CoA => TG(22:0/15:0/22:6(4Z,7Z,10Z,13Z,16Z,19Z)) + Coenzyme A
DG(22:0/16:0/0:0) + Docosanoyl-CoA => TG(22:0/16:0/22:0) + Coenzyme A
DG(22:0/16:0/0:0) + Tetracosanoyl-CoA   => TG(22:0/16:0/24:0) + Coenzyme A
DG(22:0/16:0/0:0) + Myristoleoyl-CoA => TG(22:0/16:0/14:1(9Z)) + Coenzyme A
DG(22:0/16:0/0:0) + Palmitoleyl-CoA => TG(22:0/16:0/16:1(9Z)) + Coenzyme A
DG(22:0/16:0/0:0) + cis-Vaccenoyl-CoA => TG(22:0/16:0/18:1(11Z)) + Coenzyme A
DG(22:0/16:0/0:0) + Oleoyl-CoA => TG(22:0/16:0/18:1(9Z)) + Coenzyme A
DG(22:0/16:0/0:0) + Gondoyl-CoA => TG(22:0/16:0/20:1(11Z)) + Coenzyme A
DG(22:0/16:0/0:0) + Meadoyl-CoA => TG(22:0/16:0/20:3(5Z,8Z,11Z)) + Coenzyme A
DG(22:0/16:0/0:0) + Erucoyl-CoA => TG(22:0/16:0/22:1(13Z)) + Coenzyme A
DG(22:0/16:0/0:0) + Nervonoyl-CoA => TG(22:0/16:0/24:1(15Z)) + Coenzyme A
DG(22:0/16:0/0:0) + Linoleoyl-CoA => TG(22:0/16:0/18:2(9Z,12Z)) + Coenzyme A
DG(22:0/16:0/0:0) + γ-Linolenoyl-CoA => TG(22:0/16:0/18:3(6Z,9Z,12Z)) + Coenzyme A
DG(22:0/16:0/0:0) + Arachidonyl-CoA => TG(22:0/16:0/20:4(5Z,8Z,11Z,14Z)) + Coenzyme A
DG(22:0/16:0/0:0) + Docosadienoyl-CoA => TG(22:0/16:0/22:2(13Z,16Z)) + Coenzyme A
DG(22:0/16:0/0:0) + Adrenoyl-CoA => TG(22:0/16:0/22:4(7Z,10Z,13Z,16Z)) + Coenzyme A
DG(22:0/16:0/0:0) + Osbondoyl-CoA => TG(22:0/16:0/22:5(4Z,7Z,10Z,13Z,16Z)) + Coenzyme A
DG(22:0/16:0/0:0) + α-Linolenoyl-CoA => TG(22:0/16:0/18:3(9Z,12Z,15Z)) + Coenzyme A
DG(22:0/16:0/0:0) + Stearidonoyl-CoA => TG(22:0/16:0/18:4(6Z,9Z,12Z,15Z)) + Coenzyme A
DG(22:0/16:0/0:0) + Eicosatetraenoyl-CoA => TG(22:0/16:0/20:4(8Z,11Z,14Z,17Z)) + Coenzyme A
DG(22:0/16:0/0:0) + Eicosapentaenoyl-CoA => TG(22:0/16:0/20:5(5Z,8Z,11Z,14Z,17Z)) + Coenzyme A
DG(22:0/16:0/0:0) + Clupanodonoyl-CoA => TG(22:0/16:0/22:5(7Z,10Z,13Z,16Z,19Z)) + Coenzyme A
DG(22:0/16:0/0:0) + Docosahexaenoyl-CoA => TG(22:0/16:0/22:6(4Z,7Z,10Z,13Z,16Z,19Z)) + Coenzyme A
DG(22:0/18:0/0:0) + Docosanoyl-CoA => TG(22:0/18:0/22:0) + Coenzyme A
DG(22:0/18:0/0:0) + Tetracosanoyl-CoA   => TG(22:0/18:0/24:0) + Coenzyme A
DG(22:0/18:0/0:0) + Myristoleoyl-CoA => TG(22:0/18:0/14:1(9Z)) + Coenzyme A
DG(22:0/18:0/0:0) + Palmitoleyl-CoA => TG(22:0/18:0/16:1(9Z)) + Coenzyme A
DG(22:0/18:0/0:0) + cis-Vaccenoyl-CoA => TG(22:0/18:0/18:1(11Z)) + Coenzyme A
DG(22:0/18:0/0:0) + Oleoyl-CoA => TG(22:0/18:0/18:1(9Z)) + Coenzyme A
DG(22:0/18:0/0:0) + Gondoyl-CoA => TG(22:0/18:0/20:1(11Z)) + Coenzyme A
DG(22:0/18:0/0:0) + Meadoyl-CoA => TG(22:0/18:0/20:3(5Z,8Z,11Z)) + Coenzyme A
DG(22:0/18:0/0:0) + Erucoyl-CoA => TG(22:0/18:0/22:1(13Z)) + Coenzyme A
DG(22:0/18:0/0:0) + Nervonoyl-CoA => TG(22:0/18:0/24:1(15Z)) + Coenzyme A
DG(22:0/18:0/0:0) + Linoleoyl-CoA => TG(22:0/18:0/18:2(9Z,12Z)) + Coenzyme A
DG(22:0/18:0/0:0) + γ-Linolenoyl-CoA => TG(22:0/18:0/18:3(6Z,9Z,12Z)) + Coenzyme A
DG(22:0/18:0/0:0) + Arachidonyl-CoA => TG(22:0/18:0/20:4(5Z,8Z,11Z,14Z)) + Coenzyme A
DG(22:0/18:0/0:0) + Docosadienoyl-CoA => TG(22:0/18:0/22:2(13Z,16Z)) + Coenzyme A
DG(22:0/18:0/0:0) + Adrenoyl-CoA => TG(22:0/18:0/22:4(7Z,10Z,13Z,16Z)) + Coenzyme A
DG(22:0/18:0/0:0) + Osbondoyl-CoA => TG(22:0/18:0/22:5(4Z,7Z,10Z,13Z,16Z)) + Coenzyme A
DG(22:0/18:0/0:0) + α-Linolenoyl-CoA => TG(22:0/18:0/18:3(9Z,12Z,15Z)) + Coenzyme A
DG(22:0/18:0/0:0) + Stearidonoyl-CoA => TG(22:0/18:0/18:4(6Z,9Z,12Z,15Z)) + Coenzyme A
DG(22:0/18:0/0:0) + Eicosatetraenoyl-CoA => TG(22:0/18:0/20:4(8Z,11Z,14Z,17Z)) + Coenzyme A
DG(22:0/18:0/0:0) + Eicosapentaenoyl-CoA => TG(22:0/18:0/20:5(5Z,8Z,11Z,14Z,17Z)) + Coenzyme A
DG(22:0/18:0/0:0) + Clupanodonoyl-CoA => TG(22:0/18:0/22:5(7Z,10Z,13Z,16Z,19Z)) + Coenzyme A
DG(22:0/18:0/0:0) + Docosahexaenoyl-CoA => TG(22:0/18:0/22:6(4Z,7Z,10Z,13Z,16Z,19Z)) + Coenzyme A
DG(22:0/20:0/0:0) + Docosanoyl-CoA => TG(22:0/20:0/22:0) + Coenzyme A
DG(22:0/20:0/0:0) + Tetracosanoyl-CoA   => TG(22:0/20:0/24:0) + Coenzyme A
DG(22:0/20:0/0:0) + Myristoleoyl-CoA => TG(22:0/20:0/14:1(9Z)) + Coenzyme A
DG(22:0/20:0/0:0) + Palmitoleyl-CoA => TG(22:0/20:0/16:1(9Z)) + Coenzyme A
DG(22:0/20:0/0:0) + cis-Vaccenoyl-CoA => TG(22:0/20:0/18:1(11Z)) + Coenzyme A
DG(22:0/20:0/0:0) + Oleoyl-CoA => TG(22:0/20:0/18:1(9Z)) + Coenzyme A
DG(22:0/20:0/0:0) + Gondoyl-CoA => TG(22:0/20:0/20:1(11Z)) + Coenzyme A
DG(22:0/20:0/0:0) + Meadoyl-CoA => TG(22:0/20:0/20:3(5Z,8Z,11Z)) + Coenzyme A
DG(22:0/20:0/0:0) + Erucoyl-CoA => TG(22:0/20:0/22:1(13Z)) + Coenzyme A
DG(22:0/20:0/0:0) + Nervonoyl-CoA => TG(22:0/20:0/24:1(15Z)) + Coenzyme A
DG(22:0/20:0/0:0) + Linoleoyl-CoA => TG(22:0/20:0/18:2(9Z,12Z)) + Coenzyme A
DG(22:0/20:0/0:0) + γ-Linolenoyl-CoA => TG(22:0/20:0/18:3(6Z,9Z,12Z)) + Coenzyme A
DG(22:0/20:0/0:0) + Arachidonyl-CoA => TG(22:0/20:0/20:4(5Z,8Z,11Z,14Z)) + Coenzyme A
DG(22:0/20:0/0:0) + Docosadienoyl-CoA => TG(22:0/20:0/22:2(13Z,16Z)) + Coenzyme A
DG(22:0/20:0/0:0) + Adrenoyl-CoA => TG(22:0/20:0/22:4(7Z,10Z,13Z,16Z)) + Coenzyme A
DG(22:0/20:0/0:0) + Osbondoyl-CoA => TG(22:0/20:0/22:5(4Z,7Z,10Z,13Z,16Z)) + Coenzyme A
DG(22:0/20:0/0:0) + α-Linolenoyl-CoA => TG(22:0/20:0/18:3(9Z,12Z,15Z)) + Coenzyme A
DG(22:0/20:0/0:0) + Stearidonoyl-CoA => TG(22:0/20:0/18:4(6Z,9Z,12Z,15Z)) + Coenzyme A
DG(22:0/20:0/0:0) + Eicosatetraenoyl-CoA => TG(22:0/20:0/20:4(8Z,11Z,14Z,17Z)) + Coenzyme A
DG(22:0/20:0/0:0) + Eicosapentaenoyl-CoA => TG(22:0/20:0/20:5(5Z,8Z,11Z,14Z,17Z)) + Coenzyme A
DG(22:0/20:0/0:0) + Clupanodonoyl-CoA => TG(22:0/20:0/22:5(7Z,10Z,13Z,16Z,19Z)) + Coenzyme A
DG(22:0/20:0/0:0) + Docosahexaenoyl-CoA => TG(22:0/20:0/22:6(4Z,7Z,10Z,13Z,16Z,19Z)) + Coenzyme A
DG(22:0/22:0/0:0) + Docosanoyl-CoA => TG(22:0/22:0/22:0) + Coenzyme A
DG(22:0/22:0/0:0) + Tetracosanoyl-CoA   => TG(22:0/22:0/24:0) + Coenzyme A
DG(22:0/22:0/0:0) + Myristoleoyl-CoA => TG(22:0/22:0/14:1(9Z)) + Coenzyme A
DG(22:0/22:0/0:0) + Palmitoleyl-CoA => TG(22:0/22:0/16:1(9Z)) + Coenzyme A
DG(22:0/22:0/0:0) + cis-Vaccenoyl-CoA => TG(22:0/22:0/18:1(11Z)) + Coenzyme A
DG(22:0/22:0/0:0) + Oleoyl-CoA => TG(22:0/22:0/18:1(9Z)) + Coenzyme A
DG(22:0/22:0/0:0) + Gondoyl-CoA => TG(22:0/22:0/20:1(11Z)) + Coenzyme A
DG(22:0/22:0/0:0) + Meadoyl-CoA => TG(22:0/22:0/20:3(5Z,8Z,11Z)) + Coenzyme A
DG(22:0/22:0/0:0) + Erucoyl-CoA => TG(22:0/22:0/22:1(13Z)) + Coenzyme A
DG(22:0/22:0/0:0) + Nervonoyl-CoA => TG(22:0/22:0/24:1(15Z)) + Coenzyme A
DG(22:0/22:0/0:0) + Linoleoyl-CoA => TG(22:0/22:0/18:2(9Z,12Z)) + Coenzyme A
DG(22:0/22:0/0:0) + γ-Linolenoyl-CoA => TG(22:0/22:0/18:3(6Z,9Z,12Z)) + Coenzyme A
DG(22:0/22:0/0:0) + Arachidonyl-CoA => TG(22:0/22:0/20:4(5Z,8Z,11Z,14Z)) + Coenzyme A
DG(22:0/22:0/0:0) + Docosadienoyl-CoA => TG(22:0/22:0/22:2(13Z,16Z)) + Coenzyme A
DG(22:0/22:0/0:0) + Adrenoyl-CoA => TG(22:0/22:0/22:4(7Z,10Z,13Z,16Z)) + Coenzyme A
DG(22:0/22:0/0:0) + Osbondoyl-CoA => TG(22:0/22:0/22:5(4Z,7Z,10Z,13Z,16Z)) + Coenzyme A
DG(22:0/22:0/0:0) + α-Linolenoyl-CoA => TG(22:0/22:0/18:3(9Z,12Z,15Z)) + Coenzyme A
DG(22:0/22:0/0:0) + Stearidonoyl-CoA => TG(22:0/22:0/18:4(6Z,9Z,12Z,15Z)) + Coenzyme A
DG(22:0/22:0/0:0) + Eicosatetraenoyl-CoA => TG(22:0/22:0/20:4(8Z,11Z,14Z,17Z)) + Coenzyme A
DG(22:0/22:0/0:0) + Eicosapentaenoyl-CoA => TG(22:0/22:0/20:5(5Z,8Z,11Z,14Z,17Z)) + Coenzyme A
DG(22:0/22:0/0:0) + Clupanodonoyl-CoA => TG(22:0/22:0/22:5(7Z,10Z,13Z,16Z,19Z)) + Coenzyme A
DG(22:0/22:0/0:0) + Docosahexaenoyl-CoA => TG(22:0/22:0/22:6(4Z,7Z,10Z,13Z,16Z,19Z)) + Coenzyme A
DG(22:0/24:0/0:0) + Docosanoyl-CoA => TG(22:0/24:0/22:0) + Coenzyme A
DG(22:0/24:0/0:0) + Tetracosanoyl-CoA   => TG(22:0/24:0/24:0) + Coenzyme A
DG(22:0/24:0/0:0) + Myristoleoyl-CoA => TG(22:0/24:0/14:1(9Z)) + Coenzyme A
DG(22:0/24:0/0:0) + Palmitoleyl-CoA => TG(22:0/24:0/16:1(9Z)) + Coenzyme A
DG(22:0/24:0/0:0) + cis-Vaccenoyl-CoA => TG(22:0/24:0/18:1(11Z)) + Coenzyme A
DG(22:0/24:0/0:0) + Oleoyl-CoA => TG(22:0/24:0/18:1(9Z)) + Coenzyme A
DG(22:0/24:0/0:0) + Gondoyl-CoA => TG(22:0/24:0/20:1(11Z)) + Coenzyme A
DG(22:0/24:0/0:0) + Meadoyl-CoA => TG(22:0/24:0/20:3(5Z,8Z,11Z)) + Coenzyme A
DG(22:0/24:0/0:0) + Erucoyl-CoA => TG(22:0/24:0/22:1(13Z)) + Coenzyme A
DG(22:0/24:0/0:0) + Nervonoyl-CoA => TG(22:0/24:0/24:1(15Z)) + Coenzyme A
DG(22:0/24:0/0:0) + Linoleoyl-CoA => TG(22:0/24:0/18:2(9Z,12Z)) + Coenzyme A
DG(22:0/24:0/0:0) + γ-Linolenoyl-CoA => TG(22:0/24:0/18:3(6Z,9Z,12Z)) + Coenzyme A
DG(22:0/24:0/0:0) + Arachidonyl-CoA => TG(22:0/24:0/20:4(5Z,8Z,11Z,14Z)) + Coenzyme A
DG(22:0/24:0/0:0) + Docosadienoyl-CoA => TG(22:0/24:0/22:2(13Z,16Z)) + Coenzyme A
DG(22:0/24:0/0:0) + Adrenoyl-CoA => TG(22:0/24:0/22:4(7Z,10Z,13Z,16Z)) + Coenzyme A
DG(22:0/24:0/0:0) + Osbondoyl-CoA => TG(22:0/24:0/22:5(4Z,7Z,10Z,13Z,16Z)) + Coenzyme A
DG(22:0/24:0/0:0) + α-Linolenoyl-CoA => TG(22:0/24:0/18:3(9Z,12Z,15Z)) + Coenzyme A
DG(22:0/24:0/0:0) + Stearidonoyl-CoA => TG(22:0/24:0/18:4(6Z,9Z,12Z,15Z)) + Coenzyme A